A KEGG organism pathway
Organism: Podarcis muralis (common wall lizard) (Eukaryotes > Animals > Reptiles > Squamata) (part 5 of 13)
Derived from the reference map by orthology, which does not show that the pathway is active here.

Reaction sequence 62
3. From the substrate of step 1: Acetyl-CoA <=> Acetyl-[acyl-carrier protein]. Acetyl-CoA + Acyl-carrier protein <=> CoA + Acetyl-[acyl-carrier protein] (R01624, EC 2.3.1.85). Catalysed by fatty acid synthase, animal type: FASN.
4. Acetyl-[acyl-carrier protein] + Malonyl-[acyl-carrier protein] <=> Acetoacetyl-[acp]. Reaction R04355 (FASN, OXSM), as in step 1 of reaction sequence 1.

Reaction sequence 63
1. sn-Glycerol 3-phosphate <=> 1-Acyl-sn-glycerol 3-phosphate. sn-Glycerol 3-phosphate + Acyl-CoA <=> 1-Acyl-sn-glycerol 3-phosphate + CoA (R00851, EC 2.3.1.15). Catalysed by glycerol-3-phosphate O-acyltransferase 1/2: GPAM (114597482), GPAT2 (114602628); glycerol-3-phosphate O-acyltransferase 3/4: GPAT4 (114602837), GPAT3 (114604023).
2. 1-Acyl-sn-glycerol 3-phosphate <=> Phosphatidate. Phosphatidate + CoA <=> 1-Acyl-sn-glycerol 3-phosphate + Acyl-CoA (R02241, EC 2.3.1.51). Catalysed by lysophosphatidate acyltransferase: 114582288, AGPAT2 (114589165), 114592117, AGPAT1 (114592357); lysocardiolipin and lysophospholipid acyltransferase: LCLAT1 (114594593); lysophospholipid acyltransferase 1/2: MBOAT2 (114593776), MBOAT1 (114600852); lysophosphatidic acid acyltransferase / lysophosphatidylinositol acyltransferase: AGPAT4 (114594314), AGPAT3 (114596136); lysophosphatidiate acyltransferase: AGPAT5 (114593733).
3. Phosphatidate <=> 1,2-Diacyl-sn-glycerol. Phosphatidate + H2O <=> 1,2-Diacyl-sn-glycerol + Orthophosphate (R02239, EC 3.1.3.4). Catalysed by phospholipid phosphatase: 114587688, PLPP3 (114598944), PLPP1 (114606651); phosphatidate phosphatase LPIN: LPIN1 (114593807), LPIN3 (114599556), LPIN2 (114600712).
4. 1,2-Diacyl-sn-glycerol <=> Triacylglycerol. Triacylglycerol + CoA <=> 1,2-Diacyl-sn-glycerol + Acyl-CoA (R02251, EC 2.3.1.20). Catalysed by diacylglycerol O-acyltransferase 1: DGAT1 (114600142); diacylglycerol O-acyltransferase 2: 114589371, DGAT2 (114595553); 2-acylglycerol O-acyltransferase 3: 114582882, 114582883, 114582884, 114583635.

Reaction sequence 64
1. D-Fructose 6-phosphate <=> D-Glucosamine 6-phosphate. L-Glutamine + D-Fructose 6-phosphate <=> L-Glutamate + D-Glucosamine 6-phosphate (R00768, EC 2.6.1.16). Catalysed by glutamine---fructose-6-phosphate transaminase (isomerizing): GFPT2 (114591318), GFPT1 (114602667).
2. D-Glucosamine 6-phosphate <=> N-Acetyl-D-glucosamine 6-phosphate. Acetyl-CoA + D-Glucosamine 6-phosphate <=> CoA + N-Acetyl-D-glucosamine 6-phosphate (R02058, EC 2.3.1.4). Catalysed by glucosamine-phosphate N-acetyltransferase: GNPNAT1 (114594042).
3. N-Acetyl-D-glucosamine 6-phosphate <=> N-Acetyl-alpha-D-glucosamine 1-phosphate (R08193, EC 5.4.2.3). Catalysed by phosphoacetylglucosamine mutase: PGM3 (114593908).
4. N-Acetyl-alpha-D-glucosamine 1-phosphate <=> UDP-N-acetyl-alpha-D-glucosamine. UTP + N-Acetyl-alpha-D-glucosamine 1-phosphate <=> Diphosphate + UDP-N-acetyl-alpha-D-glucosamine (R00416, EC 2.7.7.23). Catalysed by UDP-N-acetylglucosamine/UDP-N-acetylgalactosamine diphosphorylase: UAP1L1 (114589163), UAP1 (114598523).

Reaction sequence 65
1. L-Ornithine <=> L-Glutamate 5-semialdehyde. L-Ornithine + 2-Oxoglutarate <=> L-Glutamate 5-semialdehyde + L-Glutamate (R00667, EC 2.6.1.13). Catalysed by ornithine--oxo-acid transaminase: OAT (114597399).
2. L-Glutamate 5-semialdehyde <=> (S)-1-Pyrroline-5-carboxylate. L-Glutamate 5-semialdehyde <=> (S)-1-Pyrroline-5-carboxylate + H2O (R03314). Non-enzymatic.
3. (S)-1-Pyrroline-5-carboxylate <=> L-Proline. L-Proline + NAD+ <=> (S)-1-Pyrroline-5-carboxylate + NADH + H+ (R01248, EC 1.5.1.2). Catalysed by pyrroline-5-carboxylate reductase: PYCR1 (114589577), PYCR3 (114600194). Alternatively: L-Proline + NADP+ <=> (S)-1-Pyrroline-5-carboxylate + NADPH + H+ (R01251, EC 1.5.1.2). Catalysed by pyrroline-5-carboxylate reductase: PYCR1, PYCR3.
4. L-Proline <=> (S)-1-Pyrroline-5-carboxylate. L-Proline + Quinone <=> (S)-1-Pyrroline-5-carboxylate + Hydroquinone (R01253, EC 1.5.5.2). Catalysed by proline dehydrogenase: PRODH (114586481).

Reaction sequence 66
1. C22970 <=> C22971. C22970 + H2O <=> C22971 + Hexadecanoic acid (R13398, EC 3.-.-.-). Catalysed by GPI inositol-deacylase: PGAP1 (114608045).
2. C22971 <=> C22963. C22971 + H2O <=> C22963 + Ethanolamine phosphate (R13399, EC 3.1.-.-). Catalysed by ethanolamine phosphate phosphodiesterase: MPPE1 (114600756).
3. C22963 <=> C22964. C22963 + H2O <=> C22964 + Unsaturated fatty acid (R13394, EC 3.1.1.-). Catalysed by post-GPI attachment to proteins factor 3: PGAP3 (114582282).
4. C22964 <=> C22965. C22964 + Stearoyl-CoA <=> C22965 + CoA (R13396, EC 2.3.1.-). Catalysed by post-GPI attachment to proteins factor 2: PGAP2 (114595173).

Reaction sequence 67
1. 3-Phospho-D-glycerate <=> 3-Phosphonooxypyruvate. 3-Phospho-D-glycerate + NAD+ <=> 3-Phosphonooxypyruvate + NADH + H+ (R01513, EC 1.1.1.95). Catalysed by D-3-phosphoglycerate dehydrogenase / 2-oxoglutarate reductase: PHGDH (114598480).
2. 3-Phosphonooxypyruvate <=> O-Phospho-L-serine. O-Phospho-L-serine + 2-Oxoglutarate <=> 3-Phosphonooxypyruvate + L-Glutamate (R04173, EC 2.6.1.52). Catalysed by phosphoserine aminotransferase: PSAT1 (114606402).
3. O-Phospho-L-serine <=> L-Serine. O-Phospho-L-serine + H2O <=> L-Serine + Orthophosphate (R00582, EC 3.1.3.3). Catalysed by phosphoserine phosphatase: PSPH (114585915).

Reaction sequence 68
1. L-Glutamate <=> 4-Aminobutanoate. L-Glutamate <=> 4-Aminobutanoate + CO2 (R00261, EC 4.1.1.15). Catalysed by glutamate decarboxylase: 114600089, GAD1 (114607124), GAD2 (114607503).
2. 4-Aminobutanoate <=> Succinate semialdehyde. 4-Aminobutanoate + 2-Oxoglutarate <=> Succinate semialdehyde + L-Glutamate (R01648, EC 2.6.1.19). Catalysed by 4-aminobutyrate aminotransferase / (S)-3-amino-2-methylpropionate transaminase: ABAT (114584082).
3. Succinate semialdehyde <=> Succinate. Succinate semialdehyde + NAD+ + H2O <=> Succinate + NADH + H+ (R00713, EC 1.2.1.24). Catalysed by succinate-semialdehyde dehydrogenase: ALDH5A1 (114600840).

Reaction sequence 69
1. 1D-myo-Inositol 1,3,4-trisphosphate <=> 1D-myo-Inositol 1,3,4,6-tetrakisphosphate. ATP + 1D-myo-Inositol 1,3,4-trisphosphate <=> ADP + 1D-myo-Inositol 1,3,4,6-tetrakisphosphate (R03429, EC 2.7.1.159). Catalysed by inositol-1,3,4-trisphosphate 5/6-kinase / inositol-tetrakisphosphate 1-kinase: ITPK1 (114590768).
2. 1D-myo-Inositol 1,3,4,6-tetrakisphosphate <=> 1D-myo-Inositol 1,3,4,5,6-pentakisphosphate. ATP + 1D-myo-Inositol 1,3,4,6-tetrakisphosphate <=> ADP + 1D-myo-Inositol 1,3,4,5,6-pentakisphosphate (R03478, EC 2.7.1.140). Catalysed by inositol-polyphosphate multikinase: IPMK (114597267).
3. 1D-myo-Inositol 1,3,4,5,6-pentakisphosphate <=> Phytic acid. Phytic acid + ADP <=> 1D-myo-Inositol 1,3,4,5,6-pentakisphosphate + ATP (R05202, EC 2.7.1.158). Catalysed by inositol-pentakisphosphate 2-kinase: IPPK (114591613).

Reaction sequence 70
1. (Gal)2 (GlcA)1 (Xyl)1 (Ser)1 <=> (Gal)2 (GalNAc)1 (GlcA)1 (Xyl)1 (Ser)1. UDP-N-acetyl-D-galactosamine + G00157 <=> UDP + G00158 (R05929, EC 2.4.1.174). Catalysed by chondroitin sulfate N-acetylgalactosaminyltransferase 1/2: CSGALNACT1 (114581524), CSGALNACT2 (114597096).
2. (Gal)2 (GalNAc)1 (GlcA)1 (Xyl)1 (Ser)1 <=> (Gal)2 (GalNAc)1 (GlcA)2 (Xyl)1 (Ser)1. UDP-D-glucuronate + G00158 <=> UDP + G00159 (R05931, EC 2.4.1.226). Catalysed by chondroitin polymerizing factor: CHPF (114602573); chondroitin polymerizing factor 2: CHPF2 (114607275); chondroitin sulfate synthase: CHSY1 (114583955), CHSY3 (114606314).
3. (Gal)2 (GalNAc)1 (GlcA)2 (Xyl)1 (Ser)1 <=> (Gal)2 (GalNAc)2 (GlcA)2 (Xyl)1 (Ser)1. UDP-N-acetyl-D-galactosamine + G00159 <=> UDP + G00160 (R05932, EC 2.4.1.175). Catalysed by chondroitin polymerizing factor: CHPF; chondroitin sulfate synthase: CHSY1, CHSY3.

Reaction sequence 71
1. (Gal)2 (GlcA)1 (Xyl)1 (Ser)1 <=> (Gal)2 (GlcA)1 (GlcNAc)1 (Xyl)1 (Ser)1. UDP-N-acetyl-D-glucosamine + G00157 <=> UDP + G00162 (R05930, EC 2.4.1.223). Catalysed by alpha-1,4-N-acetylglucosaminyltransferase EXTL2: EXTL2 (114598702); alpha-1,4-N-acetylglucosaminyltransferase EXTL3: EXTL3 (114594927).
2. (Gal)2 (GlcA)1 (GlcNAc)1 (Xyl)1 (Ser)1 <=> (Gal)2 (GlcA)2 (GlcNAc)1 (Xyl)1 (Ser)1. UDP-D-glucuronate + G00162 <=> UDP + G00163 (R05935, EC 2.4.1.225). Catalysed by glucuronyl/N-acetylglucosaminyl transferase EXT1: EXT1 (114601312), EXTL1 (114601546); glucuronyl/N-acetylglucosaminyl transferase EXT2: EXT2 (114596253).
3. (Gal)2 (GlcA)2 (GlcNAc)1 (Xyl)1 (Ser)1 <=> (Gal)2 (GlcA)2 (GlcNAc)2 (Xyl)1 (Ser)1. UDP-N-acetyl-D-glucosamine + G00163 <=> UDP + G00164 (R05936, EC 2.4.1.224). Catalysed by alpha-1,4-N-acetylglucosaminyltransferase EXTL3: EXTL3.

Reaction sequence 72
1. L-Arginine <=> Guanidinoacetate. L-Arginine + Glycine <=> L-Ornithine + Guanidinoacetate (R00565, EC 2.1.4.1). Catalysed by glycine amidinotransferase: GATM (114584508).
2. Guanidinoacetate <=> Creatine. S-Adenosyl-L-methionine + Guanidinoacetate <=> S-Adenosyl-L-homocysteine + Creatine (R01883, EC 2.1.1.2). Catalysed by guanidinoacetate N-methyltransferase: GAMT (114588427).
3. Creatine <=> Phosphocreatine. ATP + Creatine <=> ADP + Phosphocreatine (R01881, EC 2.7.3.2). Catalysed by creatine kinase: CKB (114582082), CKMT1A (114584545), CKMT2 (114606538); creatine kinase M-type: CKM (114603137), 114603141.
4. Phosphocreatine <=> Creatinine. Phosphocreatine <=> Creatinine + Orthophosphate (R07420). Non-enzymatic.

Reaction sequence 73
1. L-Glutamate <=> L-Glutamyl 5-phosphate. ATP + L-Glutamate <=> ADP + L-Glutamyl 5-phosphate (R00239, EC 2.7.2.11). Catalysed by delta-1-pyrroline-5-carboxylate synthetase: ALDH18A1 (114597621).
2. L-Glutamyl 5-phosphate <=> L-Glutamate 5-semialdehyde. L-Glutamate 5-semialdehyde + Orthophosphate + NADP+ <=> L-Glutamyl 5-phosphate + NADPH + H+ (R03313, EC 1.2.1.41). Catalysed by delta-1-pyrroline-5-carboxylate synthetase: ALDH18A1.
3. L-Glutamate 5-semialdehyde <=> (S)-1-Pyrroline-5-carboxylate. L-Glutamate 5-semialdehyde <=> (S)-1-Pyrroline-5-carboxylate + H2O (R03314). Non-enzymatic.
4. (S)-1-Pyrroline-5-carboxylate <=> L-Proline. Reaction R01251 (PYCR1, PYCR3), as in step 3 of reaction sequence 65.

Reaction sequence 74
1. Triacylglycerol <=> 1,2-Diacyl-sn-glycerol. Triacylglycerol + H2O <=> 1,2-Diacyl-sn-glycerol + Fatty acid (R02250, EC 3.1.1.3). Catalysed by bile salt-stimulated lipase: CEL (114588970); patatin-like phospholipase domain-containing protein 3: 114596884; pancreatic lipase-related protein 1: 114597455; pancreatic lipase-related protein 3: 114597456; patatin-like phospholipase domain-containing protein 2: PNPLA2 (114599534); hepatic triacylglycerol lipase: LIPC (114584548); endothelial lipase: LIPG (114606610).
2. 1,2-Diacyl-sn-glycerol <=> 1-Acylglycerol. 1,2-Diacyl-sn-glycerol + H2O <=> 1-Acylglycerol + Fatty acid (R02687, EC 3.1.1.3). Catalysed by bile salt-stimulated lipase: CEL; patatin-like phospholipase domain-containing protein 3: 114596884; pancreatic lipase-related protein 1: 114597455; pancreatic lipase-related protein 3: 114597456; patatin-like phospholipase domain-containing protein 2: PNPLA2; hepatic triacylglycerol lipase: LIPC; endothelial lipase: LIPG.
3. 1-Acylglycerol <=> Glycerol. 1-Acylglycerol + H2O <=> Glycerol + Fatty acid (R01351, EC 3.1.1.23). Catalysed by acylglycerol lipase: MGLL (114591737); abhydrolase domain-containing protein 16A: ABHD16A (114592012).

Reaction sequence 75
1. Propanoyl-CoA <=> (S)-Methylmalonyl-CoA. ATP + Propanoyl-CoA + HCO3- <=> ADP + Orthophosphate + (S)-Methylmalonyl-CoA (R01859, EC 6.4.1.3). Catalysed by propionyl-CoA carboxylase alpha subunit: PCCA (114596523); propionyl-CoA carboxylase beta subunit: PCCB (114597683).
2. (S)-Methylmalonyl-CoA <=> (R)-Methylmalonyl-CoA. (R)-Methylmalonyl-CoA <=> (S)-Methylmalonyl-CoA (R02765, EC 5.1.99.1). Catalysed by methylmalonyl-CoA/ethylmalonyl-CoA epimerase: MCEE (114584623).
3. (R)-Methylmalonyl-CoA <=> Succinyl-CoA (R00833, EC 5.4.99.2). Catalysed by methylmalonyl-CoA mutase: MMUT (114593546).

Reaction sequence 76
1. Choline <=> Betaine aldehyde. Choline + Acceptor <=> Betaine aldehyde + Reduced acceptor (R01025, EC 1.1.99.1). Catalysed by choline dehydrogenase: CHDH (114591685).
2. Betaine aldehyde <=> Betaine. Betaine aldehyde + NAD+ + H2O <=> Betaine + NADH + 2 H+ (R02565, EC 1.2.1.8). Catalysed by aldehyde dehydrogenase family 7 member A1: ALDH7A1, 114606885. Alternatively: Betaine aldehyde + NADP+ + H2O <=> Betaine + NADPH + 2 H+ (R02566, EC 1.2.1.8). Catalysed by aldehyde dehydrogenase family 7 member A1: ALDH7A1, 114606885.

Reaction sequence 77
1. Lactosylceramide <=> GM3. CMP-N-acetylneuraminate + Lactosylceramide <=> CMP + GM3 (R05937, EC 2.4.3.9). Catalysed by lactosylceramide alpha-2,3-sialyltransferase (sialyltransferase 9): ST3GAL5 (114604199).
2. GM3 <=> GD3. CMP-N-acetylneuraminate + GM3 <=> CMP + GD3 (R05940, EC 2.4.3.8). Catalysed by alpha-N-acetylneuraminate alpha-2,8-sialyltransferase (sialyltransferase 8A): ST8SIA1 (114605143).
3. GD3 <=> GT3. CMP-N-acetylneuraminate + GD3 <=> CMP + GT3 (R05947, EC 2.4.3.8). Catalysed by alpha-N-acetyl-neuraminate alpha-2,8-sialyltransferase (sialyltransferase 8E): ST8SIA5 (114606517); alpha-N-acetylneuraminate alpha-2,8-sialyltransferase (sialyltransferase 8A): ST8SIA1.

Reaction sequence 78
1. Choline <=> Choline phosphate. ATP + Choline <=> ADP + Choline phosphate (R01021, EC 2.7.1.32). Catalysed by choline/ethanolamine kinase: CHKA (114599903), CHKB (114605245).
2. Choline phosphate <=> CDP-choline. CTP + Choline phosphate <=> Diphosphate + CDP-choline (R01890, EC 2.7.7.15). Catalysed by choline-phosphate cytidylyltransferase: PCYT1B (114596205), PCYT1A (114598182).
3. CDP-choline <=> Phosphatidylcholine. CDP-choline + 1,2-Diacyl-sn-glycerol <=> CMP + Phosphatidylcholine (R01321, EC 2.7.8.2). Catalysed by diacylglycerol cholinephosphotransferase: CHPT1 (114605357); choline/ethanolamine phosphotransferase: CEPT1 (114599437).

Reaction sequence 79
1. Phosphatidylethanolamine <=> Phosphatidyl-N-methylethanolamine. S-Adenosyl-L-methionine + Phosphatidylethanolamine <=> S-Adenosyl-L-homocysteine + Phosphatidyl-N-methylethanolamine (R02056, EC 2.1.1.17). Catalysed by phosphatidylethanolamine/phosphatidyl-N-methylethanolamine N-methyltransferase: PEMT (114584482).
2. Phosphatidyl-N-methylethanolamine <=> Phosphatidyl-N-dimethylethanolamine. S-Adenosyl-L-methionine + Phosphatidyl-N-methylethanolamine <=> S-Adenosyl-L-homocysteine + Phosphatidyl-N-dimethylethanolamine (R03424, EC 2.1.1.71). Catalysed by phosphatidylethanolamine/phosphatidyl-N-methylethanolamine N-methyltransferase: PEMT.
3. Phosphatidyl-N-dimethylethanolamine <=> Phosphatidylcholine. S-Adenosyl-L-methionine + Phosphatidyl-N-dimethylethanolamine <=> S-Adenosyl-L-homocysteine + Phosphatidylcholine (R01320, EC 2.1.1.71). Catalysed by phosphatidylethanolamine/phosphatidyl-N-methylethanolamine N-methyltransferase: PEMT.

Reaction sequence 80
1. Ethanolamine <=> Ethanolamine phosphate. ATP + Ethanolamine <=> ADP + Ethanolamine phosphate (R01468, EC 2.7.1.82). Catalysed by ethanolamine kinase: ETNK2 (114599284), ETNK1 (114605685); choline/ethanolamine kinase: CHKA, CHKB.
2. Ethanolamine phosphate <=> CDP-ethanolamine. CTP + Ethanolamine phosphate <=> Diphosphate + CDP-ethanolamine (R02038, EC 2.7.7.14). Catalysed by ethanolamine-phosphate cytidylyltransferase: PCYT2 (114589544).
3. CDP-ethanolamine <=> Phosphatidylethanolamine. CDP-ethanolamine + 1,2-Diacyl-sn-glycerol <=> CMP + Phosphatidylethanolamine (R02057, EC 2.7.8.1). Catalysed by ethanolaminephosphotransferase: SELENOI (114594982); choline/ethanolamine phosphotransferase: CEPT1.

Reaction sequence 81 (genes listed for only part of it)
1. D-Glucose 1-phosphate <=> UDP-glucose. Reaction R00289 (UGP2), as in step 1 of reaction sequence 27.
2. UDP-glucose <=> Amylose. UDP-glucose + Amylose <=> UDP + Amylose (R00292, EC 2.4.1.11). Catalysed by glycogen synthase: GYS1 (114582285), GYS2 (114605743); glycogenin: GYG2 (114596319), GYG1 (114597864).
3. From the substrate of step 1: D-Glucose 1-phosphate <=> ADP-glucose. Reaction R00948. No gene is listed for this step.
4. ADP-glucose <=> Amylose. Reaction R02421. No gene is listed for this step.
5. Amylose <=> Starch (R02110, EC 2.4.1.18). Catalysed by 1,4-alpha-glucan branching enzyme: GBE1 (114595980).

Reaction sequence 82
1. Octanoyl-[acp] <=> [Glycine cleavage system H]-N6-octanoyl-L-lysine. Octanoyl-[acp] + Glycine cleavage system H <=> [Glycine cleavage system H]-N6-octanoyl-L-lysine + Acyl-carrier protein (R12428, EC 2.3.1.181). Catalysed by lipoyl(octanoyl) transferase 2: LIPT2 (114595523).
2. [Glycine cleavage system H]-N6-octanoyl-L-lysine <=> Dihydrolipoylprotein. [Glycine cleavage system H]-N6-octanoyl-L-lysine + [Fe-S] cluster scaffold protein carrying a [4Fe-4S]2+ cluster + 2 S-Adenosyl-L-methionine + 2 Reduced [2Fe-2S] ferredoxin + 8 H+ <=> Dihydrolipoylprotein + [Fe-S] cluster scaffold protein + 2 Hydrogen sulfide + 4 Fe2+ + 2 L-Methionine + 2 5'-Deoxyadenosine + 2 Oxidized [2Fe-2S] ferredoxin (R12424, EC 2.8.1.8). Catalysed by lipoyl synthase: LIAS (114604769).
3. Dihydrolipoylprotein <=> Enzyme N6-(dihydrolipoyl)lysine. Dihydrolipoylprotein + Lipoyl-carrier protein E2 <=> Glycine cleavage system H + Enzyme N6-(dihydrolipoyl)lysine (R12432, EC 2.3.1.204). Catalysed by lipoyltransferase 1: LIPT1 (114596376).

Reaction sequence 83
1. Betaine <=> N,N-Dimethylglycine. Betaine + L-Homocysteine <=> N,N-Dimethylglycine + L-Methionine (R02821, EC 2.1.1.5). Catalysed by betaine-homocysteine S-methyltransferase: 114606168.
2. N,N-Dimethylglycine <=> Sarcosine. N,N-Dimethylglycine + Tetrahydrofolate + Electron-transferring flavoprotein <=> Sarcosine + 5,10-Methylenetetrahydrofolate + Reduced electron-transferring flavoprotein (R01565, EC 1.5.8.4). Catalysed by dimethylglycine dehydrogenase: DMGDH (114606167).
3. Sarcosine <=> Glycine. Sarcosine + Tetrahydrofolate + Electron-transferring flavoprotein <=> Glycine + 5,10-Methylenetetrahydrofolate + Reduced electron-transferring flavoprotein (R00611, EC 1.5.8.3). Catalysed by sarcosine dehydrogenase: SARDH (114588913).

Reaction sequence 84
1. D-Mannose <=> D-Mannose 6-phosphate. ATP + D-Mannose <=> ADP + D-Mannose 6-phosphate (R01326, EC 2.7.1.1). Catalysed by hexokinase: HK3, 114597200, HK1, HK2.
2. D-Mannose 6-phosphate <=> D-Mannose 1-phosphate (R01818, EC 5.4.2.8). Catalysed by phosphomannomutase: PMM2 (114584575), PMM1 (114605211).
3. D-Mannose 1-phosphate <=> GDP-mannose. GTP + D-Mannose 1-phosphate <=> Diphosphate + GDP-mannose (R00885, EC 2.7.7.13). Catalysed by mannose-1-phosphate guanylyltransferase: GMPPB (114591493), GMPPA (114602626).

Reaction sequence 85 (genes listed for only part of it)
1. Putrescine <=> N-Acetylputrescine. Reaction R01156. No gene is listed for this step.
2. N-Acetylputrescine <=> N4-Acetylaminobutanal. N-Acetylputrescine + H2O + Oxygen <=> N4-Acetylaminobutanal + Ammonia + Hydrogen peroxide (R04025, EC 1.4.3.4). Catalysed by monoamine oxidase: MAOB (114596152), 114596153.
3. N4-Acetylaminobutanal <=> 4-Acetamidobutanoate. N4-Acetylaminobutanal + NAD+ + H2O <=> 4-Acetamidobutanoate + NADH + H+ (R05050, EC 1.2.1.3). Catalysed by aldehyde dehydrogenase (NAD+): ALDH3A2 (114585313), ALDH2 (114602743), ALDH16A1 (114608072); aldehyde dehydrogenase family 9 member A1: ALDH9A1 (114598470); aldehyde dehydrogenase family 7 member A1: ALDH7A1, 114606885.
4. 4-Acetamidobutanoate <=> 4-Aminobutanoate. Reaction R01987. No gene is listed for this step.

Reaction sequence 86
1. N-Acylsphingosine <=> Glucosylceramide. UDP-glucose + N-Acylsphingosine <=> UDP + Glucosylceramide (R01497, EC 2.4.1.80). Catalysed by ceramide glucosyltransferase: UGCG (114587660).
2. Glucosylceramide <=> Lactosylceramide. Glucosylceramide + UDP-alpha-D-galactose <=> Lactosylceramide + UDP (R03354, EC 2.4.1.274). Catalysed by beta-1,4-galactosyltransferase 6: B4GALT6 (114600656); beta-1,4-galactosyltransferase 5: B4GALT5 (114599623).

Reaction sequence 87
1. L-Glutamate <=> gamma-L-Glutamyl-L-cysteine. ATP + L-Glutamate + L-Cysteine <=> ADP + Orthophosphate + gamma-L-Glutamyl-L-cysteine (R00894, EC 6.3.2.2). Catalysed by glutamate---cysteine ligase catalytic subunit: GCLC (114593824); glutamate---cysteine ligase regulatory subunit: GCLM (114598724).
2. gamma-L-Glutamyl-L-cysteine <=> Glutathione. ATP + gamma-L-Glutamyl-L-cysteine + Glycine <=> ADP + Orthophosphate + Glutathione (R00497, EC 6.3.2.3). Catalysed by glutathione synthase: GSS (114599488).

Reaction sequence 88
1. 7-Dehydrocholesterol <=> Vitamin D3. 7-Dehydrocholesterol + hn <=> Vitamin D3 (R03311). Non-enzymatic.
2. Vitamin D3 <=> Calcidiol. Calcidiol + [Oxidized NADPH---hemoprotein reductase] + H2O <=> Vitamin D3 + [Reduced NADPH---hemoprotein reductase] + Oxygen (R03611, EC 1.14.14.24). Catalysed by vitamin D 25-hydroxylase: CYP2R1 (114598543).
3. Calcidiol <=> Calcitriol. Calcidiol + 2 Reduced adrenal ferredoxin + 2 H+ + Oxygen <=> Calcitriol + Oxidized adrenal ferredoxin + H2O (R03610, EC 1.14.15.18). Catalysed by calcidiol 1-monooxygenase (25-hydroxyvitamin D3 1alpha-hydroxylase): CYP27B1 (114593032).

Reaction sequence 89
1. Sphingosine <=> Sphingosine 1-phosphate. Sphingosine + ATP <=> Sphingosine 1-phosphate + ADP (R01926, EC 2.7.1.91). Catalysed by sphingosine kinase: SPHK2 (114582783), SPHK1 (114590652).
2. Sphingosine 1-phosphate <=> Ethanolamine phosphate. Sphingosine 1-phosphate <=> Ethanolamine phosphate + Hexadecenal (R06516, EC 4.1.2.27). Catalysed by sphinganine-1-phosphate aldolase: SGPL1 (114597231).

Reaction sequence 90
1. Lactosylceramide <=> Globotriaosylceramide. UDP-D-galactose + Lactosylceramide <=> UDP + Globotriaosylceramide (R05960, EC 2.4.1.228). Catalysed by lactosylceramide 4-alpha-galactosyltransferase: A4GALT (114596898).
2. Globotriaosylceramide <=> Globoside. UDP-N-acetyl-D-galactosamine + Globotriaosylceramide <=> UDP + Globoside (R05962, EC 2.4.1.79). Catalysed by galactosylgalactosylglucosylceramide beta-D-acetylgalactosaminyltransferase: B3GALNT1 (114597936).

Reaction sequence 91
1. Lactosylceramide <=> Lc3Cer. UDP-N-acetyl-D-glucosamine + Lactosylceramide <=> UDP + Lc3Cer (R05971, EC 2.4.1.206). Catalysed by beta-1,3-N-acetylglucosaminyltransferase 5: B3GNT5 (114598037).
2. Lc3Cer <=> Lc4Cer. UDP-D-galactose + Lc3Cer <=> UDP + Lc4Cer (R06006, EC 2.4.1.86). Catalysed by beta-1,3-galactosyltransferase 5: B3GALT5 (114596097); beta-1,3-galactosyltransferase 1: B3GALT1 (114605968); beta-1,3-galactosyltransferase 2: 114588017, 114588082, 114588105, 114588121, 114588147, B3GALT2 (114598638).

Reaction sequence 92
1. Starch <=> D-Glucose 1-phosphate. Starch + Orthophosphate <=> Amylose + D-Glucose 1-phosphate (R02111, EC 2.4.1.1). Catalysed by glycogen phosphorylase: PYGM (114586501), PYGL (114593033), PYGB (114594837); glycogen debranching enzyme: AGL (114598754).
2. D-Glucose 1-phosphate <=> D-Glucose 6-phosphate (R08639, EC 5.4.2.2). Catalysed by phosphoglucomutase: PGM1 (114598897).

Reaction sequence 93
1. GDP-mannose <=> GDP-4-dehydro-6-deoxy-D-mannose. GDP-mannose <=> GDP-4-dehydro-6-deoxy-D-mannose + H2O (R00888, EC 4.2.1.47). Catalysed by GDPmannose 4,6-dehydratase: GMDS (114600963).
2. GDP-4-dehydro-6-deoxy-D-mannose <=> GDP-L-fucose. GDP-L-fucose + NADP+ <=> GDP-4-dehydro-6-deoxy-D-mannose + NADPH + H+ (R05692, EC 1.1.1.271). Catalysed by GDP-L-fucose synthase: GFUS (114600196).

Reaction sequence 94
1. L-Fucose <=> L-Fucose 1-phosphate. ATP + L-Fucose <=> ADP + L-Fucose 1-phosphate (R03161, EC 2.7.1.52). Catalysed by fucokinase: FCSK (114601860).
2. L-Fucose 1-phosphate <=> GDP-L-fucose. GTP + L-Fucose 1-phosphate <=> Diphosphate + GDP-L-fucose (R01951, EC 2.7.7.30). Catalysed by fucose-1-phosphate guanylyltransferase: TNNI3K (114598440).

Reaction sequence 95 (genes listed for only part of it)
1. Cholesterol <=> 7alpha-Hydroxycholesterol. Cholesterol + Oxygen + [Reduced NADPH---hemoprotein reductase] <=> 7alpha-Hydroxycholesterol + [Oxidized NADPH---hemoprotein reductase] + H2O (R01463, EC 1.14.14.23). Catalysed by cholesterol 7alpha-monooxygenase: CYP7A1 (114600583).
2. 7alpha-Hydroxycholesterol <=> 7alpha-Hydroxycholest-4-en-3-one. 7alpha-Hydroxycholesterol + NAD+ <=> 7alpha-Hydroxycholest-4-en-3-one + NADH + H+ (R04263, EC 1.1.1.181). Catalysed by cholest-5-ene-3beta,7alpha-diol 3beta-dehydrogenase: HSD3B7 (114582844).
3. 7alpha-Hydroxycholest-4-en-3-one <=> 4-Cholesten-7alpha,12alpha-diol-3-one. 7alpha-Hydroxycholest-4-en-3-one + [Reduced NADPH---hemoprotein reductase] + Oxygen <=> 4-Cholesten-7alpha,12alpha-diol-3-one + [Oxidized NADPH---hemoprotein reductase] + H2O (R04826, EC 1.14.14.139). Catalysed by sterol 12-alpha-hydroxylase: 114607583, 114607705, 114607796, 114607915.
4. 4-Cholesten-7alpha,12alpha-diol-3-one <=> 7alpha,12alpha-Dihydroxy-5beta-cholestan-3-one. 7alpha,12alpha-Dihydroxy-5beta-cholestan-3-one + NADP+ <=> 4-Cholesten-7alpha,12alpha-diol-3-one + NADPH + H+ (R04823, EC 1.3.1.3). Catalysed by 3-oxo-5-beta-steroid 4-dehydrogenase: AKR1D1 (114605306).
5. 7alpha,12alpha-Dihydroxy-5beta-cholestan-3-one <=> 3alpha,7alpha,12alpha-Trihydroxy-5beta-cholestane. Reaction R04824 or R04825. No gene is listed for this step.
6. 3alpha,7alpha,12alpha-Trihydroxy-5beta-cholestane <=> 3alpha,7alpha,12alpha,26-Tetrahydroxy-5beta-cholestane. 3alpha,7alpha,12alpha-Trihydroxy-5beta-cholestane + Oxygen + 2 H+ + 2 Reduced adrenal ferredoxin <=> 3alpha,7alpha,12alpha,26-Tetrahydroxy-5beta-cholestane + H2O + 2 Oxidized adrenal ferredoxin (R04807, EC 1.14.15.15). Catalysed by cholestanetriol 26-monooxygenase: CYP27A1 (114603027).
7. 3alpha,7alpha,12alpha,26-Tetrahydroxy-5beta-cholestane <=> 3alpha,7alpha,12alpha-Trihydroxy-5beta-cholestan-26-al (R08759, EC 1.14.15.15). Catalysed by cholestanetriol 26-monooxygenase: CYP27A1.
8. 3alpha,7alpha,12alpha-Trihydroxy-5beta-cholestan-26-al <=> 3alpha,7alpha,12alpha-Trihydroxy-5beta-cholestanoate. 3alpha,7alpha,12alpha-Trihydroxy-5beta-cholestan-26-al + Oxygen + 2 H+ + 2 Reduced adrenal ferredoxin <=> 3alpha,7alpha,12alpha-Trihydroxy-5beta-cholestanoate + H2O + 2 Oxidized adrenal ferredoxin (R08761, EC 1.14.15.15). Catalysed by cholestanetriol 26-monooxygenase: CYP27A1.
9. 3alpha,7alpha,12alpha-Trihydroxy-5beta-cholestanoate <=> (25R)-3alpha,7alpha,12alpha-Trihydroxy-5beta-cholestan-26-oyl-CoA. Reaction R08733. No gene is listed for this step.
10. (25R)-3alpha,7alpha,12alpha-Trihydroxy-5beta-cholestan-26-oyl-CoA <=> (25S)-3alpha,7alpha,12alpha-Trihydroxy-5beta-cholestan-26-oyl-CoA (R08734, EC 5.1.99.4). Catalysed by alpha-methylacyl-CoA racemase: AMACR (114606340).
11. (25S)-3alpha,7alpha,12alpha-Trihydroxy-5beta-cholestan-26-oyl-CoA <=> (24E)-3alpha,7alpha,12alpha-Trihydroxy-5beta-cholest-24-enoyl-CoA. Reaction R08735 (ACOX2), as in step 1 of reaction sequence 23.
12. (24E)-3alpha,7alpha,12alpha-Trihydroxy-5beta-cholest-24-enoyl-CoA <=> (24R,25R)-3alpha,7alpha,12alpha,24-Tetrahydroxy-5beta-cholestanoyl-CoA. Reaction R04813 (HSD17B4), as in step 2 of reaction sequence 23.
13. (24R,25R)-3alpha,7alpha,12alpha,24-Tetrahydroxy-5beta-cholestanoyl-CoA <=> 3alpha,7alpha,12alpha-Trihydroxy-5beta-24-oxocholestanoyl-CoA. Reaction R04812 (HSD17B4), as in step 3 of reaction sequence 23.
14. 3alpha,7alpha,12alpha-Trihydroxy-5beta-24-oxocholestanoyl-CoA <=> Choloyl-CoA. Reaction R03719 (SCP2), as in step 4 of reaction sequence 23.
15. Choloyl-CoA <=> Cholic acid. Choloyl-CoA + H2O <=> Cholic acid + CoA (R07296, EC 3.1.2.27). Catalysed by bile acid-CoA:amino acid N-acyltransferase: BAAT (114600844); acyl-CoA thioesterase 8: ACOT8 (114599885).
16. From the product of step 2: 7alpha-Hydroxycholest-4-en-3-one <=> 7alpha-Hydroxy-5beta-cholestan-3-one. 7alpha-Hydroxy-5beta-cholestan-3-one + NADP+ <=> 7alpha-Hydroxycholest-4-en-3-one + NADPH + H+ (R04817, EC 1.3.1.3). Catalysed by 3-oxo-5-beta-steroid 4-dehydrogenase: AKR1D1.
17. 7alpha-Hydroxy-5beta-cholestan-3-one <=> 3alpha,7alpha-Dihydroxy-5beta-cholestane. Reaction R04818 or R04819. No gene is listed for this step.
18. 3alpha,7alpha-Dihydroxy-5beta-cholestane <=> 3alpha,7alpha,26-Trihydroxy-5beta-cholestane. 3alpha,7alpha-Dihydroxy-5beta-cholestane + Oxygen + 2 H+ + 2 Reduced adrenal ferredoxin <=> 3alpha,7alpha,26-Trihydroxy-5beta-cholestane + H2O + 2 Oxidized adrenal ferredoxin (R04806, EC 1.14.15.15). Catalysed by cholestanetriol 26-monooxygenase: CYP27A1.
19. 3alpha,7alpha,26-Trihydroxy-5beta-cholestane <=> 3alpha,7alpha-Dihydroxy-5beta-cholestan-26-al (R08758, EC 1.14.15.15). Catalysed by cholestanetriol 26-monooxygenase: CYP27A1.
20. 3alpha,7alpha-Dihydroxy-5beta-cholestan-26-al <=> 3alpha,7alpha-Dihydroxy-5beta-cholestanate. 3alpha,7alpha-Dihydroxy-5beta-cholestan-26-al + Oxygen + 2 H+ + 2 Reduced adrenal ferredoxin <=> 3alpha,7alpha-Dihydroxy-5beta-cholestanate + H2O + 2 Oxidized adrenal ferredoxin (R08760, EC 1.14.15.15). Catalysed by cholestanetriol 26-monooxygenase: CYP27A1.
21. 3alpha,7alpha-Dihydroxy-5beta-cholestanate <=> (25R)-3alpha,7alpha-Dihydroxy-5beta-cholestanoyl-CoA. Reaction R08738. No gene is listed for this step.
22. (25R)-3alpha,7alpha-Dihydroxy-5beta-cholestanoyl-CoA <=> (25S)-3alpha,7alpha-Dihydroxy-5beta-cholestanoyl-CoA (R08739, EC 5.1.99.4). Catalysed by alpha-methylacyl-CoA racemase: AMACR.
23. (25S)-3alpha,7alpha-Dihydroxy-5beta-cholestanoyl-CoA <=> (24E)-3alpha,7alpha-Dihydroxy-5beta-cholest-24-enoyl-CoA. Reaction R08740 (ACOX2), as in step 5 of reaction sequence 23.
24. (24E)-3alpha,7alpha-Dihydroxy-5beta-cholest-24-enoyl-CoA <=> (24R,25R)-3alpha,7alpha,24-Trihydroxy-5beta-cholestanoyl-CoA. Reaction R04809 (HSD17B4), as in step 6 of reaction sequence 23.
25. (24R,25R)-3alpha,7alpha,24-Trihydroxy-5beta-cholestanoyl-CoA <=> 3alpha,7alpha-Dihydroxy-5beta-24-oxocholestanoyl-CoA. Reaction R04810 (HSD17B4), as in step 7 of reaction sequence 23.
26. 3alpha,7alpha-Dihydroxy-5beta-24-oxocholestanoyl-CoA <=> Chenodeoxycholoyl-CoA. Reaction R04811 (SCP2), as in step 8 of reaction sequence 23.
27. Chenodeoxycholoyl-CoA <=> Chenodeoxycholate. Chenodeoxycholate + CoA <=> Chenodeoxycholoyl-CoA + H2O (R03974, EC 3.1.2.27). Catalysed by bile acid-CoA:amino acid N-acyltransferase: BAAT; acyl-CoA thioesterase 8: ACOT8.

Reaction sequence 96
1. Acetyl-CoA + Oxaloacetate <=> Citrate. Reaction R00351 (CS), as in step 1 of reaction sequence 19.
2. Citrate <=> Isocitrate. Reaction R01325 (ACO1, ACO2), as in step 2 of reaction sequence 19. Then: Reaction R01900 (ACO1, ACO2), as in step 2 of reaction sequence 19. Alternatively: Reaction R01324 (ACO1, ACO2), as in step 2 of reaction sequence 19.
3. Isocitrate <=> 2-Oxoglutarate. Reaction R01899 (IDH1, IDH2), as in step 3 of reaction sequence 19. Then: Reaction R00268 (IDH1, IDH2), as in step 3 of reaction sequence 19. Alternatively: Reaction R00267 (IDH1, IDH2), as in step 3 of reaction sequence 19. Alternatively: Reaction R00709 (IDH3A, IDH3G, IDH3B), as in step 3 of reaction sequence 19.

Name of this pathway: Metabolic pathways - Podarcis muralis (common wall lizard)
KEGG pathway pmua01100
